Model Exported from COBRA Toolbox (hongzhonglu/yeast_GEM_multi_omics_analysis): Sphingoglycolipid metabolism
Organism: Saccharomyces cerevisiae S288C
12 reactions and 5 genes.

- GDP-alpha-D-mannose + inositol-P-ceramide B' (C24) -> GDP + H+ + mannosylinositol phosphorylceramide B' (C24) in the cytoplasm. MIPC synthase, encoded by (CSG2 and CSH1) or (CSG2 and SUR1). model.S(604,599) curated (PR #222)
- GDP-alpha-D-mannose + inositol-P-ceramide B' (C26) -> GDP + H+ + mannosylinositol phosphorylceramide B' (C26) in the cytoplasm. MIPC synthase, encoded by (CSG2 and CSH1) or (CSG2 and SUR1). model.S(604,600) curated (PR #222)
- GDP-alpha-D-mannose + inositol-P-ceramide B (C24) -> GDP + H+ + mannosylinositol phosphorylceramide B (C24) in the cytoplasm. MIPC synthase, encoded by (CSG2 and CSH1) or (CSG2 and SUR1). model.S(604,601) curated (PR #222)
- GDP-alpha-D-mannose + inositol-P-ceramide B (C26) -> GDP + H+ + mannosylinositol phosphorylceramide B (C26) in the cytoplasm. MIPC synthase, encoded by (CSG2 and CSH1) or (CSG2 and SUR1). model.S(604,602) curated (PR #222)
- GDP-alpha-D-mannose + inositol-P-ceramide C (C24) -> GDP + H+ + mannosylinositol phosphorylceramide C (C24) in the cytoplasm. MIPC synthase, encoded by (CSG2 and CSH1) or (CSG2 and SUR1). model.S(604,603) curated (PR #222)
- GDP-alpha-D-mannose + inositol-P-ceramide C (C26) -> GDP + H+ + mannosylinositol phosphorylceramide C (C26) in the cytoplasm. MIPC synthase, encoded by (CSG2 and CSH1) or (CSG2 and SUR1). model.S(604,604) curated (PR #222)
- GDP-alpha-D-mannose + inositol-P-ceramide D (C24) -> GDP + H+ + mannosylinositol phosphorylceramide D (C24) in the cytoplasm. MIPC synthase, encoded by (CSG2 and CSH1) or (CSG2 and SUR1). model.S(604,605) curated (PR #222)
- GDP-alpha-D-mannose + inositol-P-ceramide D (C26) -> GDP + H+ + mannosylinositol phosphorylceramide D (C26) in the cytoplasm. MIPC synthase, encoded by (CSG2 and CSH1) or (CSG2 and SUR1). model.S(604,606) curated (PR #222)
- ceramide-1 (C24) + 1-phosphatidyl-1D-myo-inositol (1-18:1, 2-18:1) -> inositol-P-ceramide A (C24) + diglyceride (1-18:1, 2-18:1) in the cytoplasm. IPC synthase (PI (1-18:1, 2-18:1) ceramide-1 (C24)), encoded by KEI1 and AUR1.
- GDP-alpha-D-mannose + inositol-P-ceramide A (C24) -> GDP + H+ + mannosylinositol phosphorylceramide A (C24) in the cytoplasm. MIPC synthase, encoded by (CSG2 and CSH1) or (CSG2 and SUR1). model.S(604,597) curated (PR #222)
- ceramide-1 (C26) + 1-phosphatidyl-1D-myo-inositol (1-16:1, 2-16:1) -> inositol-P-ceramide A (C26) + diglyceride (1-16:1, 2-16:1) in the cytoplasm. IPC synthase (PI (1-16:1, 2-16:1) ceramide-1 (C26)), encoded by KEI1 and AUR1.
- GDP-alpha-D-mannose + inositol-P-ceramide A (C26) -> GDP + H+ + mannosylinositol phosphorylceramide A (C26) in the cytoplasm. MIPC synthase, encoded by (CSG2 and CSH1) or (CSG2 and SUR1). model.S(604,598) curated (PR #222)

Genes: CSG2, CSH1, SUR1, KEI1, AUR1